beta-Lactam resistance - Corynebacterium ulcerans 05146
KEGG pathway cuz01501
Organism: Corynebacterium ulcerans 05146 (Prokaryotes > Bacteria > Actinomycetota > Corynebacterium)
Genes are placed on KEGG's reference pathway by orthology. The organism may not use every step.
Only part of this genome's gene assignments is listed here.
Class: Human Diseases > Drug resistance: antimicrobial

The beta-lactam antibiotics are the most widely used group of antibiotics, which exert their effect by interfering with the structural crosslinking of peptidoglycans in bacterial cell walls. Over the past decades, a rapid increase in the number of beta-lactam-resistant clinical isolates is observed. Bacterial resistance to beta-lactam antibiotics can be achieved by any of the following strategies: producing inactivating enzymes called beta-lactamases, altering the beta-lactam targets of penicillin-binding proteins (PBPs), reducing transport of beta-lactams into the periplasmic space via changes in porins, and using the mechanisms for exclusion of beta-lactams by way of efflux pumps. Resistance may result from intrinsic properties of organisms, through gene mutations, and through plasmid- and transposon-specified genes.

Interactions and regulation (reference wiring, genes placed by orthology):
* beta-Lactam antibiotics inhibits ftsI.
* beta-Lactam antibiotics indirectly activates oppA3 group (oppA3, oppB3, oppC3, oppD2).
* oppA3 group indirectly activates nagA.

Genes:
* nagA (Cul05146_2139): Beta-N-acetylglucosaminidase [K01207; EC 3.2.1.52]
* ftsI (Cul05146_1559): Penicillin-binding protein [K03587; EC 3.4.16.4]
* oppD2 (Cul05146_0868): oligopeptide transport system ATP-binding protein [K10823, K15583]
* oppA3 (Cul05146_0865): oligopeptide transport system substrate-binding protein [K15580]
* oppB3 (Cul05146_0866): oligopeptide transport system permease protein [K15581]
* oppC3 (Cul05146_0867): oligopeptide transport system permease protein [K15582]
